Methanobacterium_formicicum_DSM_3637 (FreilichLab/Supplementary_methanogenesis): Selenocompound metabolism
Organism: Methanobacterium formicicum DSM 3637
5 reactions and 4 genes.
The model file names no subsystems; reactions are grouped by the subsystem or pathway that their identifiers have in BiGG, VMH, KEGG or MetaCyc, so a group may be only a fragment of its pathway.

1. Hydrogen selenide:NADP+ oxidoreductase (rxn11571_c0), EC 1.8.1.-, 1.8.1.9
   3 H2O + 3 NADP + Selenide ⇌ Selenite + 3 NADPH + 3 H+  (cytosol)
   Genes: MMP0959

2. Selenite:NADP+ oxidoreductase (rxn07210_c0), EC 1.97.1.9
   Selenite + H2O + NADP ⇌ NADPH + H+ + Selenate  (cytosol)

3. ATP:selenide, water phosphotransferase (rxn02569_c0), EC 2.7.9.3
   ATP + H2O + Selenide ⇌ Phosphate + 2 H+ + Selenophosphate + AMP  (cytosol)
   Genes: MMP0904

4. O-phosphoseryl-tRNA(Sec) selenium transferase (rxn11752_c0), EC 2.9.1.-, 2.9.1.2
   3 Phosphate + 37 H+ + Selenophosphate + O-Phosphoseryl-tRNA(Sec) + 6 CO2 ⇌ S + 8 H2O + L-Selenocysteinyl-tRNA(Sec) + 2 NH3 + PPi  (cytosol)
   Genes: MMP0595

5. L-seryl-tRNA(Sec) kinase (rxn11751_c0), EC 2.7.1.164
   L-Seryl-tRNA(Sec) + ATP + S + 8 H2O + 2 NH3 ⇌ 3 Phosphate + 34 H+ + ADP + O-Phosphoseryl-tRNA(Sec) + 6 CO2  (cytosol)
   Genes: MMP1490

Genes: MMP0959, MMP0595, MMP0904, MMP1490